Reduced_model_CF_ZeLa_P2_Bio147 (LewisLabUCSD/iCHO3K): TETRAHYDROBIOPTERIN METABOLISM
Organism: an organism or community that the file does not name
14 reactions and 6 genes.

1. 6,7-dihydropteridine reductase, EC 1.5.1.34
   proton + nicotinamide adenine dinucleotide - reduced + 6,7-dihydrobiopterin => nicotinamide adenine dinucleotide + tetrahydrobiopterin  (cytosol)
   Genes: Qdpr

2. NADPH:6,7-dihydropteridine oxidoreductase Folate biosynthesis EC:1.5.1.34
   proton + nicotinamide adenine dinucleotide phosphate - reduced + 6,7-dihydrobiopterin <=> nicotinamide adenine dinucleotide phosphate + tetrahydrobiopterin  (cytosol)
   Genes: Qdpr

3. GTP cyclohydrolase I, EC 3.5.4.16
   h2o + gtp c10h12n5o14p3 => proton + formate + 2-amino-4-hydroxy-6-(erythro-1,2,3-trihydroxypropyl)dihydropteridine triphosphate  (cytosol)
   Genes: Gch1

4. 6-pyruvoyltetrahydropterin synthase, EC 4.2.3.12
   2-amino-4-hydroxy-6-(erythro-1,2,3-trihydroxypropyl)dihydropteridine triphosphate => inorganic triphosphate + 6-pyruvoyl-5,6,7,8-tetrahydropterin  (cytosol)
   Genes: Pts

5. sepiapterin reductase, EC 1.1.1.153
   2 proton + 2 nicotinamide adenine dinucleotide phosphate - reduced + 6-pyruvoyl-5,6,7,8-tetrahydropterin => 2 nicotinamide adenine dinucleotide phosphate + tetrahydrobiopterin  (cytosol)
   Genes: Spr

6. 6-Lactoyl-5,6,7,8-tetrahydropterin:NADP+ 2-oxidoreductase, EC 1.1.1.153, 1.1.1.220
   proton + nicotinamide adenine dinucleotide phosphate - reduced + 6-pyruvoyl-5,6,7,8-tetrahydropterin => nicotinamide adenine dinucleotide phosphate + 6-lactoyl-5,6,7,8-tetrahydropterin  (cytosol)
   Genes: Spr

7. L-Tryptophan,tetrahydrobiopterin:oxygen oxidoreductase (5-hydroxylating) Tryptophan metabolism EC:1.14.16.4, EC 1.1.1.153
   proton + nicotinamide adenine dinucleotide phosphate - reduced + 6-lactoyl-5,6,7,8-tetrahydropterin => nicotinamide adenine dinucleotide phosphate + tetrahydrobiopterin  (cytosol)
   Genes: Spr

8. 2-Amino-4-hydroxy-6-(erythro-1,2,3-trihydroxypropyl) dihydropteridine triphosphate 7,8-8,9-dihydrolase Folate biosynthesis EC:3.5.4.16
   4 proton + h2o + 2-amino-4-hydroxy-6-(erythro-1,2,3-trihydroxypropyl)dihydropteridine triphosphate <=> 2,5-diamino-6-(5-triphosphoryl-3,4-trihydroxy-2-oxopentyl)- amino-4-oxopyrimidine  (cytosol)
   Genes: Gch1

9. 2,5-diaminopyrimidine nucleoside triphosphate mutase EC:3.5.4.16
   2,5-diaminopyrimidine nucleoside triphosphate <=> 2,5-diamino-6-(5-triphosphoryl-3,4-trihydroxy-2-oxopentyl)- amino-4-oxopyrimidine  (cytosol)
   Genes: Gch1

10. GTP cyclohydrolase I, nuclear, EC 3.5.4.16
   h2o + gtp c10h12n5o14p3 => proton + formate + 7,8-dihydroneopterin 3'-triphosphate(4-)  (nucleus)
   Genes: Gch1

11. 6-pyruvoyltetrahydropterin synthase, nuclear, EC 4.2.3.12
   7,8-dihydroneopterin 3'-triphosphate(4-) => triphosphate(4-) + 6-pyruvoyl-5,6,7,8-tetrahydropterin  (nucleus)
   Genes: Pts

12. sepiapterin reductase, nuclear, EC 1.1.1.153
   2 proton + 2 nadph(-4) + 6-pyruvoyl-5,6,7,8-tetrahydropterin => 2 nadp(-3) + tetrahydrobiopterin  (nucleus)
   Genes: Spr

13. RE0830
   tetrahydrobiopterin-4a-carbinolamine <=> h2o + 7,8-dihydrobiopterin  (cytosol)
   Genes: Pcbd1 or Pcbd2

14. GTP 7,8-8,9-dihydrolase, EC 3.5.4.16
   4 proton + h2o + gtp c10h12n5o14p3 => formamidopyrimidine nucleoside triphosphate  (cytosol)
   Genes: Gch1